Fabibacter (bioasp/seed2lp): Pyruvate metabolism
Organism: Roseivirga pacifica
6 reactions and 2 genes.
The model file names no subsystems; reactions are grouped by the subsystem or pathway that their identifiers have in BiGG, VMH, KEGG or MetaCyc, so a group may be only a fragment of its pathway.

1. Acetyl-CoA synthetase (ACS), EC 6.2.1.1
   Acetate + ATP + Coenzyme A -> Acetyl-CoA + AMP + Diphosphate  (cytosol)
   Genes: acs

2. Phosphotransacetylase (PTAr), EC 2.3.1.8
   Acetyl-CoA + Phosphate <-> Acetyl phosphate + Coenzyme A  (cytosol)

3. Aldose reductase (acetol) (ALR3)
   Acetol + H+ + Nicotinamide adenine dinucleotide phosphate - reduced -> (S)-Propane-1,2-diol + Nicotinamide adenine dinucleotide phosphate  (cytosol)

4. Lactate racemase (LacR), EC 5.1.2.1
   L-Lactate <-> D-Lactate  (cytosol)

5. Alcohol dehydrogenase  reverse rxn  acetaldehyde   ethanol (ALCD2ir), EC 1.1.1.71
   Acetaldehyde + H+ + Nicotinamide adenine dinucleotide - reduced -> Ethanol + Nicotinamide adenine dinucleotide  (cytosol)
   Genes: WP_090259451.1

6. Alcohol dehydrogenase (ethanol) (ALCD2x), EC 1.1.1.71
   Ethanol + Nicotinamide adenine dinucleotide <-> Acetaldehyde + H+ + Nicotinamide adenine dinucleotide - reduced  (cytosol)
   Genes: WP_090259451.1